487215.4 (emmamglass/PATHGENN): Phenylalanine metabolism
Organism: Streptococcus pyogenes Alab49
9 reactions and 13 genes.
The model file names no subsystems; reactions are grouped by the subsystem or pathway that their identifiers have in BiGG, VMH, KEGG or MetaCyc, so a group may be only a fragment of its pathway.
Gene identifiers with a prefix, such as lagg:B0E33_10030, appear to be sequence matches in KEGG and can belong to other species.

- H+ + 2-Phenylacetamide + H2O ⇌ PACT + NH3 in the cytosol. 2-phenylacetamide amidohydrolase (EC 3.5.1.4), encoded by lagg:B0E33_10030 or stz:SPYALAB49_000732 or stz:SPYALAB49_001682 or vei:Veis_0353.
- ATP + CoA + PACT → Phenylacetyl-CoA + PPi + AMP + 2 H+ in the cytosol. Phenylacetate-Coa Ligase (EC 6.2.1.30), encoded by dwd:DSCW_47150 or dalk:DSCA_28400 or dba:Dbac_1405.
- H2O + Phenylacetyl-CoA → 2-phenylacetate + CoA + H+ in the cytosol. R09840 (EC 3.1.2.-), encoded by aarg:Aargi30884_27200.
- Caffeoyl-CoA + S-Adenosyl-L-methionine ⇌ Feruloyl-CoA + S-Adenosyl-homocysteine + H+ in the cytosol. Caffeoyl-CoA O-methyltransferase (EC 2.1.1.104), encoded by bsto:C0V70_03435.
- Phenylpyruvate + L-Glutamate ⇌ L-Phenylalanine + 2-Oxoglutarate in the cytosol. Phenylalanine Transaminase (EC 2.6.1.1, 2.6.1.5, 2.6.1.57), encoded by mdv:C5Q96_00430.
- (E)-Cinnamate + NADH + O2 + H+ → cis-3-(3-Carboxyethenyl)-3,5-cyclohexadiene-1,2-diol + NAD in the cytosol. trans-Cinnamate,NADH:oxygen oxidoreductase (2,3-hydroxylating) (EC 1.14.12.19), encoded by ffa:FFWV33_14990.
- Phenylpropanoate + NADH + O2 + H+ → cis-3-(3-carboxyethyl)-3,5-cyclohexadiene-1,2-diol + NAD in the cytosol. 3-phenylpropanoate,NADH:oxygen oxidoreductase (2,3-hydroxylating) (EC 1.14.12.19), encoded by ffa:FFWV33_14990.
- (3S)-3-Hydroxyadipyl-CoA ⇌ 5-Carboxy-2-pentenoyl-CoA + H2O in the cytosol. 2,3-Dehydroadipyl-Coa Hydratase (EC 4.2.1.17), encoded by dex:HWD60_13890.
- NAD + CoA + Acetaldehyde ⇌ NADH + Acetyl-CoA + H+ in the cytosol. Acetaldehyde Dehydrogenase (Acetylating) (EC 1.2.1.10), encoded by stz:SPYALAB49_000069.

Genes: lagg:B0E33_10030, stz:SPYALAB49_000732, stz:SPYALAB49_001682, vei:Veis_0353, bsto:C0V70_03435, mdv:C5Q96_00430, dwd:DSCW_47150, dalk:DSCA_28400, dba:Dbac_1405, ffa:FFWV33_14990, dex:HWD60_13890, stz:SPYALAB49_000069, aarg:Aargi30884_27200